Lactobacillus rhamnosus strain 893_LRHA (Tjmoutinho/Lactobacillus): Reactions with no subsystem (part 1 of 2)
Organism: Lacticaseibacillus rhamnosus
301 reactions and 220 genes.

- H2O + N-Acyl-L-aspartate <=> L-Aspartate + Carboxylic acid in the cytosol. N-Acyl-L-aspartate amidohydrolase (EC 3.5.1.15), encoded by 47715__SBML_DOTqSBML_DOT__peg_._2065.
- H2O + gly-asp-L <=> Glycine + L-Aspartate in the cytosol. aminopeptidase (EC 3.4.13.18), encoded by 47715__SBML_DOTqSBML_DOT__peg_._2459 or (47715__SBML_DOTqSBML_DOT__peg_._243 or 47715__SBML_DOTqSBML_DOT__peg_._637).
- H2O + Gly-Phe <=> Glycine + L-Phenylalanine in the cytosol. Gly-Phe aminopeptidase (EC 3.4.11.2), encoded by 47715__SBML_DOTqSBML_DOT__peg_._2459 or (47715__SBML_DOTqSBML_DOT__peg_._243 or 47715__SBML_DOTqSBML_DOT__peg_._637).
- H2O + L-alanylglycine <=> Glycine + L-Alanine in the cytosol. aminopeptidase (EC 3.4.13.18), encoded by 47715__SBML_DOTqSBML_DOT__peg_._2459 or (47715__SBML_DOTqSBML_DOT__peg_._243 or 47715__SBML_DOTqSBML_DOT__peg_._637).
- H2O + Gly-Tyr <=> Glycine + L-Tyrosine in the cytosol. Gly-Try aminopeptidase (EC 3.4.11.2), encoded by 47715__SBML_DOTqSBML_DOT__peg_._2459 or (47715__SBML_DOTqSBML_DOT__peg_._243 or 47715__SBML_DOTqSBML_DOT__peg_._637).
- H2O + Gly-Gln <=> Glycine + L-Glutamine in the cytosol. aminopeptidase (EC 3.4.13.18), encoded by 47715__SBML_DOTqSBML_DOT__peg_._2459 or (47715__SBML_DOTqSBML_DOT__peg_._243 or 47715__SBML_DOTqSBML_DOT__peg_._637).
- H2O + Gly-Cys <=> Glycine + L-Cysteine in the cytosol. Gly-Cys aminopeptidase (EC 3.4.11.2), encoded by 47715__SBML_DOTqSBML_DOT__peg_._2459 or (47715__SBML_DOTqSBML_DOT__peg_._243 or 47715__SBML_DOTqSBML_DOT__peg_._637).
- H2O + gly-glu-L <=> L-Glutamate + Glycine in the cytosol. methionyl aminopeptidase, encoded by 47715__SBML_DOTqSBML_DOT__peg_._2459 or (47715__SBML_DOTqSBML_DOT__peg_._243 or 47715__SBML_DOTqSBML_DOT__peg_._637).
- ATP + L-Glutamate + 10-Formyltetrahydrofolate => ADP + Phosphate + H+ + 10-Formyl-THF-L-glutamate in the cytosol. 10-Formyltetrahydrofolate:L-glutamate ligase (ADP-forming) (EC 6.3.2.12, 6.3.2.17), encoded by 47715__SBML_DOTqSBML_DOT__peg_._2672 and 47715__SBML_DOTqSBML_DOT__peg_._2672.
- H2O + ala-L-glu-L <=> L-Glutamate + L-Alanine in the cytosol. methionyl aminopeptidase, encoded by 47715__SBML_DOTqSBML_DOT__peg_._2459 or (47715__SBML_DOTqSBML_DOT__peg_._243 or 47715__SBML_DOTqSBML_DOT__peg_._637).
- 2-Oxoglutarate + 4-Hydroxy-L-glutamate <=> L-Glutamate + 4-Hydroxy-2-oxoglutarate in the cytosol. 4-Hydroxy-L-glutamate:2-oxoglutarate aminotransferase (EC 2.6.1.23), encoded by 47715__SBML_DOTqSBML_DOT__peg_._242 or 47715__SBML_DOTqSBML_DOT__peg_._43.
- ATP + L-Glutamate + H+ <=> ADP + L-Glutamyl 1-phosphate in the cytosol. ATP:L-glutamate 1-phosphotransferase (EC 2.7.2.13), encoded by 47715__SBML_DOTqSBML_DOT__peg_._1183.
- 41.2914 ATP + 0.00793966 NAD + 0.00793966 NADP + 0.00793966 CoA + 0.00793966 FAD + 0.00793966 Pyridoxal phosphate + 0.00793966 S-Adenosyl-L-methionine + 0.261005 L-Glutamate + 0.00793966 Heme + 0.00793966 Mn2+ + 0.409331 Glycine + 0.00793966 Zn2+ + 0.267561 L-Alanine + 0.0424026 GTP + 0.323695 L-Lysine + 0.148326 L-Aspartate + 0.00793966 GSH + 0.00793966 Sulfate + 0.193398 L-Arginine + 0.0261242 CTP + 0.261005 L-Glutamine + 0.216753 L-Serine + 0.00793966 TPP + 0.00793966 Cu2+ + 0.113498 L-Methionine + 0.0282247 UTP + 0.00793966 Ca2+ + 0.0544956 L-Tryptophan + 0.176189 L-Phenylalanine + 41.257 H+ + 0.11104 L-Tyrosine + 0.056954 L-Cysteine + 0.00793966 Tetrahydrofolate + 0.00793966 Cl- + 0.34746 L-Leucine + 0.014359 dATP + 0.00793966 Putrescine + 0.0819482 L-Histidine + 0.161028 L-Proline + 0.148326 L-Asparagine + 0.00793966 Co2+ + 0.307716 L-Valine + 0.186842 L-Threonine + 0.00793966 Calomide + 0.00793966 10-Formyltetrahydrofolate + 0.00793966 K+ + 0.00793966 Riboflavin + 0.0125154 dGTP + 0.00793966 Mg + 0.00793966 Spermidine + 0.270429 L-Isoleucine + 0.00793966 5-Methyltetrahydrofolate + 0.0125154 dCTP + 0.014359 TTP + 0.00793966 Siroheme + 0.00180606 Bactoprenyl diphosphate + 0.00793966 Fe2+ + 0.00793966 fe3 + 0.00180606 tcam + 0.00793966 ACP + 0.00793966 2-Demethylmenaquinone 8 + 0.00793966 Menaquinone 8 + 0.00858713 phosphatidylethanolamine dioctadecanoyl + 0.00858713 Phosphatidylglycerol dioctadecanoyl + 0.00793966 Ubiquinone-8 + 0.00180606 Peptidoglycan polymer (n subunits) + 0.00180606 glycerol teichoic acid (n=45), linked, unsubstituted + 0.00180606 glycerol teichoic acid (n=45), linked, D-ala substituted + 0.00180606 glycerol teichoic acid (n=45), linked, glucose substituted + 0.00858713 Diisoheptadecanoylphosphatidylethanolamine + 0.00858713 Dianteisoheptadecanoylphosphatidylethanolamine + 0.00858713 Diisoheptadecanoylphosphatidylglycerol + 0.00858713 Dianteisoheptadecanoylphosphatidylglycerol + 0.00180606 Stearoyllipoteichoic acid (n=24), linked, unsubstituted + 0.00180606 Isoheptadecanoyllipoteichoic acid (n=24), linked, unsubstituted + 0.00180606 Anteisoheptadecanoyllipoteichoic acid (n=24), linked, unsubstituted + 0.00180606 Stearoyllipoteichoic acid (n=24), linked, glucose substituted + 0.00180606 Isoheptadecanoyllipoteichoic acid (n=24), linked, glucose substituted + 0.00180606 Anteisoheptadecanoyllipoteichoic acid (n=24), linked, glucose substituted + 0.00180606 Stearoyllipoteichoic acid (n=24), linked, N-acetyl-D-glucosamine + 0.00180606 Isoheptadecanoyllipoteichoic acid (n=24), linked, N-acetyl-D-glucosamine + 0.00180606 Anteisoheptadecanoyllipoteichoic acid (n=24), linked, N-acetyl-D-glucosamine + 0.00180606 Stearoyllipoteichoic acid (n=24), linked, D-alanine substituted + 0.00180606 Isoheptadecanoyllipoteichoic acid (n=24), linked, D-alanine substituted + 0.00180606 Anteisoheptadecanoyllipoteichoic acid (n=24), linked, D-alanine substituted + 0.00858713 Stearoylcardiolipin (B. subtilis) + 0.00858713 Isoheptadecanoylcardiolipin (B. subtilis) + 0.00858713 Anteisoheptadecanoylcardiolipin (B. subtilis) + Protein biosynthesis + DNA replication + RNA transcription => 45.354 H2O + 41.257 ADP + 41.2491 Phosphate + 0.184895 PPi + 0.00793966 Dimethylbenzimidazole + 0.00793966 Cobinamide + Biomass + 0.00793966 apo-ACP + 0.00722423 Peptidoglycan polymer (n-1 subunits) in the cytosol. GramPositiveBiomass auto biomass, no gene assigned.
- Undecaprenyl-diphospho-N-acetylmuramoyl--N-acetylglucosamine-L-ala-D-glu-meso-2-6-diaminopimeloyl-D-ala-D-ala + Peptidoglycan polymer (n-1 subunits) <=> Bactoprenyl diphosphate + Peptidoglycan polymer (n subunits) in the cytosol. Peptidoglycan subunit synthesis, encoded by 47715__SBML_DOTqSBML_DOT__peg_._2538 or 47715__SBML_DOTqSBML_DOT__peg_._38 or 47715__SBML_DOTqSBML_DOT__peg_._502.
- Prenol-45n teichoic acid + Peptidoglycan polymer (n-1 subunits) => H+ + Undecaprenylphosphate + glycerol teichoic acid (n=45), linked, unsubstituted in the cytosol. Teichoic acid (unsubstituted) export (EC 3.6.3.40), no gene assigned.
- Prenol-45n teichoic acid-alanine substituted + Peptidoglycan polymer (n-1 subunits) => H+ + Undecaprenylphosphate + glycerol teichoic acid (n=45), linked, D-ala substituted in the cytosol. Teichoic acid (D-alanine substituted) export (EC 3.6.3.40), no gene assigned.
- Prenol-45n teichoic acid-glucose substituted + Peptidoglycan polymer (n-1 subunits) => H+ + Undecaprenylphosphate + glycerol teichoic acid (n=45), linked, glucose substituted in the cytosol. Teichoic acid (glucose substituted) export (EC 3.6.3.40), no gene assigned.
- H2O + ala-L-Thr-L <=> L-Alanine + L-Threonine in the cytosol. methionyl aminopeptidase, encoded by 47715__SBML_DOTqSBML_DOT__peg_._2459 or (47715__SBML_DOTqSBML_DOT__peg_._243 or 47715__SBML_DOTqSBML_DOT__peg_._637).
- H2O + Ala-Gln <=> L-Alanine + L-Glutamine in the cytosol. aminopeptidase (EC 3.4.13.18), encoded by 47715__SBML_DOTqSBML_DOT__peg_._2459 or (47715__SBML_DOTqSBML_DOT__peg_._243 or 47715__SBML_DOTqSBML_DOT__peg_._637).
- H2O + ala-L-asp-L <=> L-Alanine + L-Aspartate in the cytosol. aminopeptidase (EC 3.4.13.18), encoded by 47715__SBML_DOTqSBML_DOT__peg_._2459 or (47715__SBML_DOTqSBML_DOT__peg_._243 or 47715__SBML_DOTqSBML_DOT__peg_._637).
- H2O + Ala-His <=> L-Alanine + L-Histidine in the cytosol. aminopeptidase (EC 3.4.13.18), encoded by 47715__SBML_DOTqSBML_DOT__peg_._2459 or (47715__SBML_DOTqSBML_DOT__peg_._243 or 47715__SBML_DOTqSBML_DOT__peg_._637).
- H2O + H+ + met-L-ala-L <=> L-Alanine + L-Methionine in the cytosol. methionyl aminopeptidase, encoded by 47715__SBML_DOTqSBML_DOT__peg_._2459 or (47715__SBML_DOTqSBML_DOT__peg_._243 or 47715__SBML_DOTqSBML_DOT__peg_._637).
- H2O + Gly-Met <=> Glycine + L-Methionine in the cytosol. aminopeptidase (EC 3.4.13.18), encoded by 47715__SBML_DOTqSBML_DOT__peg_._2459 or (47715__SBML_DOTqSBML_DOT__peg_._243 or 47715__SBML_DOTqSBML_DOT__peg_._637).
- H2O + Gly-Leu <=> Glycine + L-Leucine in the cytosol. Gly-Leu aminopeptidase (EC 3.4.11.2), encoded by 47715__SBML_DOTqSBML_DOT__peg_._2459 or (47715__SBML_DOTqSBML_DOT__peg_._243 or 47715__SBML_DOTqSBML_DOT__peg_._637).
- H2O + Glycodeoxycholate <=> Glycine + Deoxycholate in the cytosol. Glycodeoxycholate amidohydrolase (EC 3.5.1.24), encoded by 47715__SBML_DOTqSBML_DOT__peg_._515.
- H2O + gly-asn-L <=> Glycine + L-Asparagine in the cytosol. methionyl aminopeptidase, encoded by 47715__SBML_DOTqSBML_DOT__peg_._2459 or (47715__SBML_DOTqSBML_DOT__peg_._243 or 47715__SBML_DOTqSBML_DOT__peg_._637).
- H2O + Taurodeoxycholate <=> Taurine + Deoxycholate in the cytosol. Taurodeoxycholate amidohydrolase (EC 3.5.1.24), encoded by 47715__SBML_DOTqSBML_DOT__peg_._515.
- H2O + H+ + N(alpha)-Benzyloxycarbonyl-L-leucine <=> CO2 + L-Leucine + Phenylcarbinol in the cytosol. N(alpha)-Benzyloxycarbonyl-L-leucine urethanehydrolase (EC 3.5.1.64), encoded by 47715__SBML_DOTqSBML_DOT__peg_._105.
- H2O + 2 NAD + L-Histidinol <=> 2 NADH + 3 H+ + L-Histidine in the cytosol. L-Histidinol:NAD+ oxidoreductase (EC 1.1.1.23), encoded by 47715__SBML_DOTqSBML_DOT__peg_._1634.
- ATP + L-Tyrosine + L-Cysteine + 1-deoxy-D-xylulose5-phosphate => H2O + CO2 + PPi + AMP + L-Alanine + 2 H+ + 4-Methyl-5--2-phosphoethyl-thiazole + 4-Hydroxy-benzylalcohol in the cytosol. thiazole phosphate synthesis, encoded by 47715__SBML_DOTqSBML_DOT__peg_._2207.
- H2O + O-Acylcarnitine <=> Carboxylic acid + H+ + Carnitine in the cytosol. O-Acylcarnitine acylhydrolase (EC 3.1.1.28), encoded by 47715__SBML_DOTqSBML_DOT__peg_._1799.
- H2O + Acyl-CoA <=> CoA + Carboxylic acid + 2 H+ in the cytosol. Acyl-CoA hydrolase (EC 3.1.2.18, 3.1.2.19, 3.1.2.20), encoded by 47715__SBML_DOTqSBML_DOT__peg_._546.
- 24 UDP-glucose + Palmitoyllipoteichoic acid (n=24), linked, unsubstituted <=> 24 UDP + Palmitoyllipoteichoic acid (n=24), linked, glucose substituted in the cytosol. palmitoyl-lipoteichoic acid synthesis (n=24), linked, glucose substituted (EC 2.4.1.52), encoded by 47715__SBML_DOTqSBML_DOT__peg_._1215 or 47715__SBML_DOTqSBML_DOT__peg_._1216 or 47715__SBML_DOTqSBML_DOT__peg_._239 or 47715__SBML_DOTqSBML_DOT__peg_._240.
- ATP + CoA + fa6 => PPi + AMP + fa6coa in the cytosol. FACOAL160(ISO) (EC 6.2.1.3), encoded by 47715__SBML_DOTqSBML_DOT__peg_._787.
- CoA + 2 H+ + 14-methyl-pentadecanoyl-ACP <=> fa6coa + ACP in the cytosol. 14-methyl-pentadecanoyl-ACP:[acyl-carrier-protein] transferase (EC 2.3.1.0), encoded by 47715__SBML_DOTqSBML_DOT__peg_._2775.
- CoA + Myristoyl-ACP <=> Myristoyl-CoA + ACP in the cytosol. [Acyl-carrier-protein] acetyltransferase, encoded by 47715__SBML_DOTqSBML_DOT__peg_._2775.
- CoA + H+ + Octodecanoyl-ACP <=> strcoa + ACP in the cytosol. stearyl-ACP:[acyl-carrier-protein] transferase (EC 2.3.1.3), encoded by 47715__SBML_DOTqSBML_DOT__peg_._2775.
- CoA + 2 H+ + 13-methyl-tetra-decanoyl-ACP <=> fa3coa + ACP in the cytosol. 13-methyl-tetra-decanoyl-ACP:[acyl-carrier-protein] transferase (EC 2.3.1.0), encoded by 47715__SBML_DOTqSBML_DOT__peg_._2775.
- 2-Methylbutyryl-CoA + ACP <=> CoA + H+ + 2-methylbutyryl-ACP in the cytosol. 2-methylbutanoyl-CoA:[acyl-carrier-protein] transferase (EC 2.3.1.0), encoded by 47715__SBML_DOTqSBML_DOT__peg_._2775.
- Malonyl-acyl-carrierprotein- + 2-methylbutyryl-ACP => CO2 + ACP + 4-methyl-3-oxo-hexanoyl-ACP in the cytosol. 4-methyl-3-oxo-hexanoyl-ACP:malonyl-[acyl-carrier-protein] C-acyltransferase (decarboxylating) (EC 2.3.1.0), encoded by 47715__SBML_DOTqSBML_DOT__peg_._2773 and 47715__SBML_DOTqSBML_DOT__peg_._2778.
- Isobutyryl-CoA + ACP <=> CoA + H+ + isobutyryl-ACP in the cytosol. 2-methylpropionyl-CoA:[acyl-carrier-protein] transferase (EC 2.3.1.0), encoded by 47715__SBML_DOTqSBML_DOT__peg_._2775.
- Malonyl-acyl-carrierprotein- + isobutyryl-ACP => CO2 + ACP + 4-methyl-3-oxo-pentanoyl-ACP in the cytosol. 2-methylpropionyl-ACP:malonyl-[acyl-carrier-protein] C-acyltransferase (decarboxylating) (EC 2.3.1.0), encoded by 47715__SBML_DOTqSBML_DOT__peg_._2773 and 47715__SBML_DOTqSBML_DOT__peg_._2778.
- CoA + 2 H+ + 14-methyl-hexa-decanoyl-ACP <=> fa12coa + ACP in the cytosol. 14-methyl-hexa-decanoyl-ACP:[acyl-carrier-protein] transferase (EC 2.3.1.0), encoded by 47715__SBML_DOTqSBML_DOT__peg_._2775.
- fa12coa + 1-anteisoheptadecanoyl-sn-glycerol 3-phosphate => CoA + H+ + 1,2-dianteisoheptadecanoyl-sn-glycerol 3-phosphate in the cytosol. anteisoheptadecanoyl-1-acylglycerol-3-phosphate O-acyltransferase (EC 2.3.1.51), no gene assigned.
- ATP + 1,2-Dianteisoheptadecanoyl-sn-glycerol <=> ADP + 1,2-dianteisoheptadecanoyl-sn-glycerol 3-phosphate in the cytosol. anteisoheptadecanoyl-Diacylglycerol kinase (EC 2.7.1.107), encoded by 47715__SBML_DOTqSBML_DOT__peg_._74.
- CTP + 1,2-dianteisoheptadecanoyl-sn-glycerol 3-phosphate <=> PPi + H+ + CDP-1,2-dianteisoheptadecanoylglycerol in the cytosol. anteisoheptadecanoyl-phosphatidate cytidylyltransferase (EC 2.7.7.41), encoded by 47715__SBML_DOTqSBML_DOT__peg_._132.
- Glycerol-3-phosphate + CDP-1,2-dianteisoheptadecanoylglycerol <=> CMP + Dianteisoheptadecanoylphosphatidylglycerophosphate in the cytosol. anteisoheptadecanoyl-CDPdiacylglycerol:sn-glycerol-3-phosphate 3-phosphatidyltransferase (EC 2.7.8.5), encoded by 47715__SBML_DOTqSBML_DOT__peg_._2695.
- H2O + Dianteisoheptadecanoylphosphatidylglycerophosphate => Phosphate + H+ + Dianteisoheptadecanoylphosphatidylglycerol in the cytosol. anteisoheptadecanoyl-Phosphatidylglycerophosphate phosphohydrolase (EC 3.1.3.27), no gene assigned.
- 2 Dianteisoheptadecanoylphosphatidylglycerol => Glycerol + Anteisoheptadecanoylcardiolipin (B. subtilis) in the cytosol. anteisoheptadecanoyl-cardiolipin synthase, no gene assigned.
- H2O + Glycerophosphoglycerol <=> H+ + Glycerol-3-phosphate + Glycerol in the cytosol. Glycerophosphodiester phosphodiesterase (Glycerophosphoglycerol) (EC 3.1.4.46), encoded by 47715__SBML_DOTqSBML_DOT__peg_._2067 or 47715__SBML_DOTqSBML_DOT__peg_._358 or 47715__SBML_DOTqSBML_DOT__peg_._494.
- Glycerol-3-phosphate + CDP-1,2-diisopentadecanoylglycerol <=> CMP + Diisopentadecanoylphosphatidylglycerophosphate in the cytosol. isopentadecanoyl-CDPdiacylglycerol:sn-glycerol-3-phosphate 3-phosphatidyltransferase (EC 2.7.8.5), encoded by 47715__SBML_DOTqSBML_DOT__peg_._2695.
- Glycerol-3-phosphate + CDP-1,2-dianteisopentadecanoylglycerol <=> CMP + Dianteisopentadecanoylphosphatidylglycerophosphate in the cytosol. anteisopentadecanoyl-CDPdiacylglycerol:sn-glycerol-3-phosphate 3-phosphatidyltransferase (EC 2.7.8.5), encoded by 47715__SBML_DOTqSBML_DOT__peg_._2695.
- Glycerol-3-phosphate + CDP-1,2-dihexadecanoylglycerol <=> CMP + Phosphatidylglycerophosphate dihexadecanoyl in the cytosol. Phosphatidylglycerol synthase (n-C16:0) (EC 2.7.8.5), encoded by 47715__SBML_DOTqSBML_DOT__peg_._2695.
- Glycerol-3-phosphate + CDP-1,2-dioctadec-11-enoylglycerol <=> CMP + Phosphatidylglycerophosphate dioctadec-11-enoyl in the cytosol. Phosphatidylglycerol synthase (n-C18:1) (EC 2.7.8.5), encoded by 47715__SBML_DOTqSBML_DOT__peg_._2695.
- Glycerol-3-phosphate + CDP-1,2-diisohexadecanoylglycerol <=> CMP + Diisohexadecanoylphosphatidylglycerophosphate in the cytosol. isohexadecanoyl-CDPdiacylglycerol:sn-glycerol-3-phosphate 3-phosphatidyltransferase (EC 2.7.8.5), encoded by 47715__SBML_DOTqSBML_DOT__peg_._2695.
- Glycerol-3-phosphate + Menaquinone 8 => Glycerone-phosphate + Menaquinol 8 in the cytosol. glycerol-3-phosphate dehydrogenase (menaquinone-8) (EC 1.1.99.5), encoded by 47715__SBML_DOTqSBML_DOT__peg_._1581.
- Glycerol-3-phosphate + CDP-1,2-dioctadecanoylglycerol <=> CMP + Phosphatidylglycerophosphate dioctadecanoyl in the cytosol. Phosphatidylglycerol synthase (n-C18:0) (EC 2.7.8.5), encoded by 47715__SBML_DOTqSBML_DOT__peg_._2695.
- Glycerol-3-phosphate + CDP-1,2-ditetradec-7-enoylglycerol <=> CMP + Phosphatidylglycerophosphate ditetradec-7-enoyl in the cytosol. Phosphatidylglycerol synthase (n-C14:1) (EC 2.7.8.5), encoded by 47715__SBML_DOTqSBML_DOT__peg_._2695.
- Glycerol-3-phosphate + CDP-1,2-ditetradecanoylglycerol <=> CMP + Phosphatidylglycerophosphate ditetradecanoyl in the cytosol. Phosphatidylglycerol synthase (n-C14:0) (EC 2.7.8.5), encoded by 47715__SBML_DOTqSBML_DOT__peg_._2695.
- Glycerol-3-phosphate + CDP-1,2-diisoheptadecanoylglycerol <=> CMP + Diisoheptadecanoylphosphatidylglycerophosphate in the cytosol. isoheptadecanoyl-CDPdiacylglycerol:sn-glycerol-3-phosphate 3-phosphatidyltransferase (EC 2.7.8.5), encoded by 47715__SBML_DOTqSBML_DOT__peg_._2695.
- H2O + Diisoheptadecanoylphosphatidylglycerophosphate => Phosphate + H+ + Diisoheptadecanoylphosphatidylglycerol in the cytosol. isoheptadecanoyl-Phosphatidylglycerophosphate phosphohydrolase (EC 3.1.3.27), no gene assigned.
- 2 Diisoheptadecanoylphosphatidylglycerol => Glycerol + Isoheptadecanoylcardiolipin (B. subtilis) in the cytosol. isoheptadecanoyl-cardiolipin synthase, no gene assigned.
- Glycerol-3-phosphate + CDP-1,2-diisotetradecanoylglycerol <=> CMP + Diisotetradecanoylphosphatidylglycerophosphate in the cytosol. isotetradecanoyl-CDPdiacylglycerol:sn-glycerol-3-phosphate 3-phosphatidyltransferase (EC 2.7.8.5), encoded by 47715__SBML_DOTqSBML_DOT__peg_._2695.
- Glycerol-3-phosphate + CDP-1,2-didodecanoylglycerol <=> CMP + Phosphatidylglycerophosphate didodecanoyl in the cytosol. Phosphatidylglycerol synthase (n-C12:0) (EC 2.7.8.5), encoded by 47715__SBML_DOTqSBML_DOT__peg_._2695.
- Glycerol-3-phosphate + CDP-1,2-dihexadec-9-enoylglycerol <=> CMP + Phosphatidylglycerophosphate dihexadec-9-enoyl in the cytosol. Phosphatidylglycerol synthase (n-C16:1) (EC 2.7.8.5), encoded by 47715__SBML_DOTqSBML_DOT__peg_._2695.
- Glycerol-3-phosphate + fa11coa => CoA + 1-isoheptadecanoyl-sn-glycerol 3-phosphate in the cytosol. isoheptadecanoyl-glycerol-3-phosphate O-acyltransferase (EC 2.3.1.15), no gene assigned.
- fa11coa + 1-isoheptadecanoyl-sn-glycerol 3-phosphate => CoA + H+ + 1,2-diisoheptadecanoyl-sn-glycerol 3-phosphate in the cytosol. isoheptadecanoyl-1-acylglycerol-3-phosphate O-acyltransferase (EC 2.3.1.51), no gene assigned.
- ATP + 1,2-Diisoheptadecanoyl-sn-glycerol <=> ADP + 1,2-diisoheptadecanoyl-sn-glycerol 3-phosphate in the cytosol. isoheptadecanoyl-Diacylglycerol kinase (EC 2.7.1.107), encoded by 47715__SBML_DOTqSBML_DOT__peg_._74.
- CTP + 1,2-diisoheptadecanoyl-sn-glycerol 3-phosphate <=> PPi + H+ + CDP-1,2-diisoheptadecanoylglycerol in the cytosol. isoheptadecanoyl-phosphatidate cytidylyltransferase (EC 2.7.7.41), encoded by 47715__SBML_DOTqSBML_DOT__peg_._132.
- L-Serine + CDP-1,2-diisoheptadecanoylglycerol => CMP + 2 H+ + Diisoheptadecanoylphosphatidylserine in the cytosol. isoheptadecanoyl-CDPdiacylglycerol-serine O-phosphatidyltransferase (EC 2.7.8.8), no gene assigned.
- 2 H+ + Diisoheptadecanoylphosphatidylserine => CO2 + Diisoheptadecanoylphosphatidylethanolamine in the cytosol. isoheptadecanoyl-phosphatidylserine decarboxylase (EC 4.1.1.65), no gene assigned.
- H+ + Glycerol-3-phosphate + ocdca => H2O + 1-octadecanoyl-sn-glycerol 3-phosphate in the cytosol. Lysophospholipase L1 (2-acylglycerophosphotidate, n-C18:0) (periplasm) (EC 3.1.1.5), no gene assigned.
- 2 H+ + ocdca + 1-octadecanoyl-sn-glycerol 3-phosphate => H2O + 1,2-dioctadecanoyl-sn-glycerol 3-phosphate in the cytosol. Phospholipase A2 (phosphatidate, n-C18:0) (periplasm) (EC 3.1.1.4), no gene assigned.
- CTP + 1,2-dioctadecanoyl-sn-glycerol 3-phosphate <=> PPi + H+ + CDP-1,2-dioctadecanoylglycerol in the cytosol. CDP-diacylglycerol synthetase (n-C18:0) (EC 2.7.7.41), encoded by 47715__SBML_DOTqSBML_DOT__peg_._132.
- ATP + 1,2-Diacyl-sn-glycerol dioctadecanoyl <=> ADP + 1,2-dioctadecanoyl-sn-glycerol 3-phosphate in the cytosol. diacylglycerol kinase (n-C18:0) (EC 2.7.1.107), encoded by 47715__SBML_DOTqSBML_DOT__peg_._74.
- Glycerol-3-phosphate + fa12coa => CoA + 1-anteisoheptadecanoyl-sn-glycerol 3-phosphate in the cytosol. anteisoheptadecanoyl-glycerol-3-phosphate O-acyltransferase (EC 2.3.1.15), no gene assigned.
- L-Serine + CDP-1,2-dianteisoheptadecanoylglycerol => CMP + 2 H+ + Dianteisoheptadecanoylphosphatidylserine in the cytosol. anteisoheptadecanoyl-CDPdiacylglycerol-serine O-phosphatidyltransferase (EC 2.7.8.8), no gene assigned.
- 2 H+ + Dianteisoheptadecanoylphosphatidylserine => CO2 + Dianteisoheptadecanoylphosphatidylethanolamine in the cytosol. anteisoheptadecanoyl-phosphatidylserine decarboxylase (EC 4.1.1.65), no gene assigned.
- CoA + 2 H+ + 12-methyl-tetra-decanoyl-ACP <=> fa4coa + ACP in the cytosol. 12-methyl-tetra-decanoyl-ACP:[acyl-carrier-protein] transferase (EC 2.3.1.0), encoded by 47715__SBML_DOTqSBML_DOT__peg_._2775.
- CoA + 2 H+ + 12-methyl-tridecanoyl-ACP <=> fa1coa + ACP in the cytosol. 12-methyl-tridecanoyl-ACP:[acyl-carrier-protein] transferase (EC 2.3.1.0), encoded by 47715__SBML_DOTqSBML_DOT__peg_._2775.
- CoA + 2 H+ + 15-methyl-hexa-decanoyl-ACP <=> fa11coa + ACP in the cytosol. 15-methyl-hexa-decanoyl-ACP:[acyl-carrier-protein] transferase (EC 2.3.1.0), encoded by 47715__SBML_DOTqSBML_DOT__peg_._2775.
- Isovaleryl-CoA + ACP <=> CoA + H+ + isovaleryl-ACP in the cytosol. 3-methylbutanoyl-CoA:[acyl-carrier-protein] transferase (EC 2.3.1.0), encoded by 47715__SBML_DOTqSBML_DOT__peg_._2775.
- Malonyl-acyl-carrierprotein- + isovaleryl-ACP => CO2 + ACP + 5-methyl-3-oxo-hexanoyl-ACP in the cytosol. 3-methylbutanoyl-ACP:malonyl-[acyl-carrier-protein] C-acyltransferase (decarboxylating) (EC 2.3.1.0), encoded by 47715__SBML_DOTqSBML_DOT__peg_._2773 and 47715__SBML_DOTqSBML_DOT__peg_._2778.
- NADPH + H+ + 5-methyl-3-oxo-hexanoyl-ACP => NADP + 5-methyl-3-hydroxy-hexanoyl-ACP in the cytosol. 5-methyl-3-oxo-hexanoyl-ACP:NADP+ oxidoreductase (EC 1.1.1.0), no gene assigned.
- 5-methyl-3-hydroxy-hexanoyl-ACP => H2O + 5-methyl-trans-hex-2-enoyl-ACP in the cytosol. 5-methyl-3-hydroxy-hexanoyl-ACP hydro-lyase (EC 4.2.1.0), no gene assigned.
- NADH + H+ + 5-methyl-trans-hex-2-enoyl-ACP => NAD + 5-methyl-hexanoyl-ACP in the cytosol. 5-methyl-trans-hex-2-enoyl-ACP:NAD+ oxidoreductase (A-specific) (EC 1.3.1.0), no gene assigned.
- Malonyl-acyl-carrierprotein- + 5-methyl-hexanoyl-ACP => CO2 + ACP + 7-methyl-3-oxo-octanoyl-ACP in the cytosol. 5-methyl-hexanoyl-ACP:malonyl-[acyl-carrier-protein] C-acyltransferase (decarboxylating) (EC 2.3.1.0), encoded by 47715__SBML_DOTqSBML_DOT__peg_._2773 and 47715__SBML_DOTqSBML_DOT__peg_._2778.
- NADPH + H+ + 7-methyl-3-oxo-octanoyl-ACP => NADP + 7-methyl-3-hydroxy-octanoyl-ACP in the cytosol. 7-methyl-3-oxo-octanoyl-ACP:NADP+ oxidoreductase (EC 1.1.1.0), no gene assigned.
- 7-methyl-3-hydroxy-octanoyl-ACP => H2O + 7-methyl-trans-oct-2-enoyl-ACP in the cytosol. 7-methyl-3-hydroxy-octanoyl-ACP hydro-lyase (EC 4.2.1.0), no gene assigned.
- NADH + H+ + 7-methyl-trans-oct-2-enoyl-ACP => NAD + 7-methyl-octanoyl-ACP in the cytosol. 7-methyl-trans-oct-2-enoyl-ACP:NAD+ oxidoreductase (A-specific) (EC 1.3.1.0), no gene assigned.
- Malonyl-acyl-carrierprotein- + 7-methyl-octanoyl-ACP => CO2 + ACP + 9-methyl-3-oxo-decanoyl-ACP in the cytosol. 7-methyl-octanoyl-ACP:malonyl-[acyl-carrier-protein] C-acyltransferase (decarboxylating) (EC 2.3.1.0), encoded by 47715__SBML_DOTqSBML_DOT__peg_._2773 and 47715__SBML_DOTqSBML_DOT__peg_._2778.
- NADPH + H+ + 9-methyl-3-oxo-decanoyl-ACP => NADP + 9-methyl-3-hydroxy-decanoyl-ACP in the cytosol. 9-methyl-3-oxo-decanoyl-ACP:NADP+ oxidoreductase (EC 1.1.1.0), no gene assigned.
- 9-methyl-3-hydroxy-decanoyl-ACP => H2O + 9-methyl-trans-dec-2-enoyl-ACP in the cytosol. 9-methyl-3-hydroxy-decanoyl-ACP hydro-lyase (EC 4.2.1.0), no gene assigned.
- NADH + H+ + 9-methyl-trans-dec-2-enoyl-ACP => NAD + 9-methyl-decanoyl-ACP in the cytosol. 9-methyl-trans-dec-2-enoyl-ACP:NAD+ oxidoreductase (A-specific) (EC 1.3.1.0), no gene assigned.
- Malonyl-acyl-carrierprotein- + 9-methyl-decanoyl-ACP => CO2 + ACP + 11-methyl-3-oxo-dodecanoyl-ACP in the cytosol. 9-methyl-decanoyl-ACP:malonyl-[acyl-carrier-protein] C-acyltransferase (decarboxylating) (EC 2.3.1.0), encoded by 47715__SBML_DOTqSBML_DOT__peg_._2773 and 47715__SBML_DOTqSBML_DOT__peg_._2778.
- NADPH + H+ + 11-methyl-3-oxo-dodecanoyl-ACP => NADP + 11-methyl-3-hydroxy-dodecanoyl-ACP in the cytosol. 11-methyl-3-oxo-dodecanoyl-ACP:NADP+ oxidoreductase (EC 1.1.1.0), no gene assigned.
- 11-methyl-3-hydroxy-dodecanoyl-ACP => H2O + 11-methyl-trans-dodec-2-enoyl-ACP in the cytosol. 11-methyl-3-hydroxy-dodecanoyl-ACP hydro-lyase (EC 4.2.1.0), no gene assigned.
- NADH + H+ + 11-methyl-trans-dodec-2-enoyl-ACP => NAD + 11-methyl-dodecanoyl-ACP in the cytosol. 11-methyl-trans-dodec-2-enoyl-ACP:NAD+ oxidoreductase (A-specific) (EC 1.3.1.0), no gene assigned.
- Malonyl-acyl-carrierprotein- + 11-methyl-dodecanoyl-ACP => CO2 + ACP + 13-methyl-3-oxo-tetra-decanoyl-ACP in the cytosol. 11-methyl-dodecanoyl-ACP:malonyl-[acyl-carrier-protein] C-acyltransferase (decarboxylating) (EC 2.3.1.0), encoded by 47715__SBML_DOTqSBML_DOT__peg_._2773 and 47715__SBML_DOTqSBML_DOT__peg_._2778.
- NADPH + H+ + 13-methyl-3-oxo-tetra-decanoyl-ACP => NADP + 13-methyl-3-hydroxy-tetra-decanoyl-ACP in the cytosol. 13-methyl-3-oxo-tetra-decanoyl-ACP:NADP+ oxidoreductase (EC 1.1.1.0), no gene assigned.
- 13-methyl-3-hydroxy-tetra-decanoyl-ACP => H2O + 13-methyl-trans-tetra-dec-2-enoyl-ACP in the cytosol. 13-methyl-3-hydroxy-tetra-decanoyl-ACP hydro-lyase (EC 4.2.1.0), no gene assigned.
- NADH + H+ + 13-methyl-trans-tetra-dec-2-enoyl-ACP => NAD + 13-methyl-tetra-decanoyl-ACP in the cytosol. 13-methyl-trans-tetra-dec-2-enoyl-ACP:NAD+ oxidoreductase (A-specific) (EC 1.3.1.0), no gene assigned.
- Malonyl-acyl-carrierprotein- + 13-methyl-tetra-decanoyl-ACP => CO2 + ACP + 15-methyl-3-oxo-hexa-decanoyl-ACP in the cytosol. 13-methyl-tetra-decanoyl-ACP:malonyl-[acyl-carrier-protein] C-acyltransferase (decarboxylating) (EC 2.3.1.0), encoded by 47715__SBML_DOTqSBML_DOT__peg_._2773 and 47715__SBML_DOTqSBML_DOT__peg_._2778.
- NADPH + H+ + 15-methyl-3-oxo-hexa-decanoyl-ACP => NADP + 15-methyl-3-hydroxy-hexa-decanoyl-ACP in the cytosol. 15-methyl-3-oxo-hexa-decanoyl-ACP:NADP+ oxidoreductase (EC 1.1.1.0), no gene assigned.
- 15-methyl-3-hydroxy-hexa-decanoyl-ACP => H2O + 15-methyl-trans-hexa-dec-2-enoyl-ACP in the cytosol. 15-methyl-3-hydroxy-hexa-decanoyl-ACP hydro-lyase (EC 4.2.1.0), no gene assigned.
- NADH + H+ + 15-methyl-trans-hexa-dec-2-enoyl-ACP => NAD + 15-methyl-hexa-decanoyl-ACP in the cytosol. 15-methyl-trans-hexa-dec-2-enoyl-ACP:NAD+ oxidoreductase (A-specific) (EC 1.3.1.0), no gene assigned.
- NADPH + H+ + 4-methyl-3-oxo-hexanoyl-ACP => NADP + 4-methyl-3-hydroxy-hexanoyl-ACP in the cytosol. 4-methyl-3-oxo-hexanoyl-ACP:NADP+ oxidoreductase (EC 1.1.1.0), no gene assigned.
- 4-methyl-3-hydroxy-hexanoyl-ACP => H2O + 4-methyl-trans-hex-2-enoyl-ACP in the cytosol. 4-methyl-3-hydroxy-hexanoyl-ACP hydro-lyase (EC 4.2.1.0), no gene assigned.
- NADH + H+ + 4-methyl-trans-hex-2-enoyl-ACP => NAD + 4-methyl-hexanoyl-ACP in the cytosol. 4-methyl-trans-hex-2-enoyl-ACP:NAD+ oxidoreductase (A-specific) (EC 1.3.1.0), no gene assigned.
- Malonyl-acyl-carrierprotein- + 4-methyl-hexanoyl-ACP => CO2 + ACP + 6-methyl-3-oxo-octanoyl-ACP in the cytosol. 4-methyl-hexanoyl-ACP:malonyl-[acyl-carrier-protein] C-acyltransferase (decarboxylating) (EC 2.3.1.0), encoded by 47715__SBML_DOTqSBML_DOT__peg_._2773 and 47715__SBML_DOTqSBML_DOT__peg_._2778.
- NADPH + H+ + 6-methyl-3-oxo-octanoyl-ACP => NADP + 6-methyl-3-hydroxy-octanoyl-ACP in the cytosol. 6-methyl-3-oxo-octanoyl-ACP:NADP+ oxidoreductase (EC 1.1.1.0), no gene assigned.
- 6-methyl-3-hydroxy-octanoyl-ACP => H2O + 6-methyl-trans-oct-2-enoyl-ACP in the cytosol. 6-methyl-3-hydroxy-octanoyl-ACP hydro-lyase (EC 4.2.1.0), no gene assigned.
- NADH + H+ + 6-methyl-trans-oct-2-enoyl-ACP => NAD + 6-methyl-octanoyl-ACP in the cytosol. 6-methyl-trans-oct-2-enoyl-ACP:NAD+ oxidoreductase (A-specific) (EC 1.3.1.0), no gene assigned.
- Malonyl-acyl-carrierprotein- + 6-methyl-octanoyl-ACP => CO2 + ACP + 8-methyl-3-oxo-decanoyl-ACP in the cytosol. 6-methyl-octanoyl-ACP:malonyl-[acyl-carrier-protein] C-acyltransferase (decarboxylating) (EC 2.3.1.0), encoded by 47715__SBML_DOTqSBML_DOT__peg_._2773 and 47715__SBML_DOTqSBML_DOT__peg_._2778.
- NADPH + H+ + 8-methyl-3-oxo-decanoyl-ACP => NADP + 8-methyl-3-hydroxy-decanoyl-ACP in the cytosol. 8-methyl-3-oxo-decanoyl-ACP:NADP+ oxidoreductase (EC 1.1.1.0), no gene assigned.
- 8-methyl-3-hydroxy-decanoyl-ACP => H2O + 8-methyl-trans-dec-2-enoyl-ACP in the cytosol. 8-methyl-3-hydroxy-decanoyl-ACP hydro-lyase (EC 4.2.1.0), no gene assigned.
- NADH + H+ + 8-methyl-trans-dec-2-enoyl-ACP => NAD + 8-methyl-decanoyl-ACP in the cytosol. 8-methyl-trans-dec-2-enoyl-ACP:NAD+ oxidoreductase (A-specific) (EC 1.3.1.0), no gene assigned.
- Malonyl-acyl-carrierprotein- + 8-methyl-decanoyl-ACP => CO2 + ACP + 10-methyl-3-oxo-dodecanoyl-ACP in the cytosol. 8-methyl-decanoyl-ACP:malonyl-[acyl-carrier-protein] C-acyltransferase (decarboxylating) (EC 2.3.1.0), encoded by 47715__SBML_DOTqSBML_DOT__peg_._2773 and 47715__SBML_DOTqSBML_DOT__peg_._2778.
- NADPH + H+ + 10-methyl-3-oxo-dodecanoyl-ACP => NADP + 10-methyl-3-hydroxy-dodecanoyl-ACP in the cytosol. 10-methyl-3-oxo-dodecanoyl-ACP:NADP+ oxidoreductase (EC 1.1.1.0), no gene assigned.
- 10-methyl-3-hydroxy-dodecanoyl-ACP => H2O + 10-methyl-trans-dodec-2-enoyl-ACP in the cytosol. 10-methyl-3-hydroxy-dodecanoyl-ACP hydro-lyase (EC 4.2.1.0), no gene assigned.
- NADH + H+ + 10-methyl-trans-dodec-2-enoyl-ACP => NAD + 10-methyl-dodecanoyl-ACP in the cytosol. 10-methyl-trans-dodec-2-enoyl-ACP:NAD+ oxidoreductase (A-specific) (EC 1.3.1.0), no gene assigned.
- Malonyl-acyl-carrierprotein- + 10-methyl-dodecanoyl-ACP => CO2 + ACP + 12-methyl-3-oxo-tetra-decanoyl-ACP in the cytosol. 10-methyl-dodecanoyl-ACP:malonyl-[acyl-carrier-protein] C-acyltransferase (decarboxylating) (EC 2.3.1.0), encoded by 47715__SBML_DOTqSBML_DOT__peg_._2773 and 47715__SBML_DOTqSBML_DOT__peg_._2778.
- NADPH + H+ + 12-methyl-3-oxo-tetra-decanoyl-ACP => NADP + 12-methyl-3-hydroxy-tetra-decanoyl-ACP in the cytosol. 12-methyl-3-oxo-tetra-decanoyl-ACP:NADP+ oxidoreductase (EC 1.1.1.0), no gene assigned.
- 12-methyl-3-hydroxy-tetra-decanoyl-ACP => H2O + 12-methyl-trans-tetra-dec-2-enoyl-ACP in the cytosol. 12-methyl-3-hydroxy-tetra-decanoyl-ACP hydro-lyase (EC 4.2.1.0), no gene assigned.
- NADH + H+ + 12-methyl-trans-tetra-dec-2-enoyl-ACP => NAD + 12-methyl-tetra-decanoyl-ACP in the cytosol. 12-methyl-trans-tetra-dec-2-enoyl-ACP:NAD+ oxidoreductase (A-specific) (EC 1.3.1.0), no gene assigned.
- Malonyl-acyl-carrierprotein- + 12-methyl-tetra-decanoyl-ACP => CO2 + ACP + 14-methyl-3-oxo-hexa-decanoyl-ACP in the cytosol. 12-methyl-tetra-decanoyl-ACP:malonyl-[acyl-carrier-protein] C-acyltransferase (decarboxylating) (EC 2.3.1.0), encoded by 47715__SBML_DOTqSBML_DOT__peg_._2773 and 47715__SBML_DOTqSBML_DOT__peg_._2778.
- NADPH + H+ + 14-methyl-3-oxo-hexa-decanoyl-ACP => NADP + 14-methyl-3-hydroxy-hexa-decanoyl-ACP in the cytosol. 14-methyl-3-oxo-hexa-decanoyl-ACP:NADP+ oxidoreductase (EC 1.1.1.0), no gene assigned.
- 14-methyl-3-hydroxy-hexa-decanoyl-ACP => H2O + 14-methyl-trans-hexa-dec-2-enoyl-ACP in the cytosol. 14-methyl-3-hydroxy-hexa-decanoyl-ACP hydro-lyase (EC 4.2.1.0), no gene assigned.
- NADH + H+ + 14-methyl-trans-hexa-dec-2-enoyl-ACP => NAD + 14-methyl-hexa-decanoyl-ACP in the cytosol. 14-methyl-trans-hexa-dec-2-enoyl-ACP:NAD+ oxidoreductase (A-specific) (EC 1.3.1.0), no gene assigned.
- => DNA replication in the cytosol. DNA replication, encoded by (47715__SBML_DOTqSBML_DOT__peg_._1029 or 47715__SBML_DOTqSBML_DOT__peg_._1031 or 47715__SBML_DOTqSBML_DOT__peg_._1713) and 47715__SBML_DOTqSBML_DOT__peg_._1022 and 47715__SBML_DOTqSBML_DOT__peg_._1023 and 47715__SBML_DOTqSBML_DOT__peg_._1026 and 47715__SBML_DOTqSBML_DOT__peg_._1027 and 47715__SBML_DOTqSBML_DOT__peg_._1055 and 47715__SBML_DOTqSBML_DOT__peg_._1381 and 47715__SBML_DOTqSBML_DOT__peg_._1943 and 47715__SBML_DOTqSBML_DOT__peg_._1944 and 47715__SBML_DOTqSBML_DOT__peg_._2291 and 47715__SBML_DOTqSBML_DOT__peg_._2297 and 47715__SBML_DOTqSBML_DOT__peg_._653 and 47715__SBML_DOTqSBML_DOT__peg_._674 and 47715__SBML_DOTqSBML_DOT__peg_._756 and 47715__SBML_DOTqSBML_DOT__peg_._930 and 47715__SBML_DOTqSBML_DOT__peg_._937 and 47715__SBML_DOTqSBML_DOT__peg_._938 and 47715__SBML_DOTqSBML_DOT__peg_._949 and 47715__SBML_DOTqSBML_DOT__peg_._970.
- ATP + Guanidinoethyl methyl phosphate <=> ADP + H+ + N'-Phosphoguanidinoethyl methyl phosphate in the cytosol. ATP:guanidinoethyyl-methyl-phosphate phosphotransferase (EC 2.7.3.7), encoded by 47715__SBML_DOTqSBML_DOT__peg_._2444.
- ATP + H+ + ribose-5-phosphate <=> ADP + Ribose 1,5-bisphosphate in the cytosol. ATP:D-ribose-5-phosphate 1-phosphotransferase (EC 2.7.1.18), encoded by 47715__SBML_DOTqSBML_DOT__peg_._721.
- 24 UDP-glucose + Isopentadecanoyllipoteichoic acid (n=24), linked, unsubstituted <=> 24 UDP + Isopentadecanoyllipoteichoic acid (n=24), linked, glucose substituted in the cytosol. isopentadecanoyl-lipoteichoic acid synthesis (n=24), linked, glucose substituted (EC 2.4.1.52), encoded by 47715__SBML_DOTqSBML_DOT__peg_._1215 or 47715__SBML_DOTqSBML_DOT__peg_._1216 or 47715__SBML_DOTqSBML_DOT__peg_._239 or 47715__SBML_DOTqSBML_DOT__peg_._240.
- CMP-N-acetylneuraminate + GT1a <=> CMP + H+ + GQ1 in the cytosol. rxn03463 (EC 2.4.99.8), encoded by 47715__SBML_DOTqSBML_DOT__peg_._644.
- Neu5Ac + GT1b <=> H2O + GQ1 in the cytosol. Acylneuraminyl hydrolase (EC 3.2.1.18), encoded by 47715__SBML_DOTqSBML_DOT__peg_._2133 or 47715__SBML_DOTqSBML_DOT__peg_._2497.
- H2O + LACT <=> D-Glucose + Galactose in the cytosol. Lactose galactohydrolase (EC 3.2.1.108, 3.2.1.23), encoded by 47715__SBML_DOTqSBML_DOT__peg_._234 or 47715__SBML_DOTqSBML_DOT__peg_._234.
- H2O + Maltopentaose <=> D-Glucose + Maltotetraose in the cytosol. Maltodextrin glucosidase (maltopentaose), encoded by 47715__SBML_DOTqSBML_DOT__peg_._830.
- 2 H+ + 2 Glucose-1-phosphate <=> D-Glucose + D-glucose-1,6-biphosphate in the cytosol. D-Glucose-1-phosphate:D-glucose-1-phosphate 6-phosphotransferase (EC 2.7.1.41), encoded by 47715__SBML_DOTqSBML_DOT__peg_._1479 or 47715__SBML_DOTqSBML_DOT__peg_._845.
- H2O + Maltohexaose <=> D-Glucose + Maltopentaose in the cytosol. Maltodextrin glucosidase (maltohexaose), encoded by 47715__SBML_DOTqSBML_DOT__peg_._830.
- H2O + Maltotetraose <=> D-Glucose + Amylotriose in the cytosol. Maltodextrin glucosidase (maltotetraose), encoded by 47715__SBML_DOTqSBML_DOT__peg_._830.
- D-Glucose <=> D-Fructose in the cytosol. D-glucose aldose-ketose-isomerase (EC 5.3.1.5), encoded by 47715__SBML_DOTqSBML_DOT__peg_._1687 or 47715__SBML_DOTqSBML_DOT__peg_._1754.
- H2O + Maltoheptaose <=> D-Glucose + Maltohexaose in the cytosol. Maltodextrin glucosidase (maltoheptaose), encoded by 47715__SBML_DOTqSBML_DOT__peg_._830.
- H2O + alpha-Methyl-D-glucoside <=> D-Glucose + Methanol in the cytosol. beta-glucosidase (methyl-alpha-D-glucoside) (EC 3.2.1.21), encoded by 47715__SBML_DOTqSBML_DOT__peg_._2133 or 47715__SBML_DOTqSBML_DOT__peg_._2497.
- H2O + beta-Methylglucoside <=> D-Glucose + Methanol in the cytosol. beta-glucosidase (EC 3.2.1.21), encoded by 47715__SBML_DOTqSBML_DOT__peg_._2133 or 47715__SBML_DOTqSBML_DOT__peg_._2497.
- H2O + GA1 <=> Galactose + GA2 in the cytosol. Gal-beta1->3GalNAc-beta1->4Gal-beta1->4Glc-beta1->1'Cer galactohydrolase (EC 3.2.1.23), encoded by 47715__SBML_DOTqSBML_DOT__peg_._234.
- H2O + GM2 <=> Neu5Ac + GA2 in the cytosol. rxn06752 (EC 3.2.1.18), encoded by 47715__SBML_DOTqSBML_DOT__peg_._2133 or 47715__SBML_DOTqSBML_DOT__peg_._2497.
- Neu5Ac + LacCer <=> H2O + GM3 in the cytosol. rxn06394 (EC 3.2.1.18), encoded by 47715__SBML_DOTqSBML_DOT__peg_._2133 or 47715__SBML_DOTqSBML_DOT__peg_._2497.
- H2O + GT1b <=> Neu5Ac + GD1b in the cytosol. rxn03467 (EC 3.2.1.18), encoded by 47715__SBML_DOTqSBML_DOT__peg_._2133 or 47715__SBML_DOTqSBML_DOT__peg_._2497.
- Neu5Ac + GM1 <=> H2O + GD1a in the cytosol. rxn06760 (EC 3.2.1.18), encoded by 47715__SBML_DOTqSBML_DOT__peg_._2133 or 47715__SBML_DOTqSBML_DOT__peg_._2497.
- CMP-N-acetylneuraminate + GD1a <=> CMP + H+ + GT1b in the cytosol. rxn03185 (EC 2.4.99.8), encoded by 47715__SBML_DOTqSBML_DOT__peg_._644.
- CMP-N-acetylneuraminate + GM1 <=> CMP + H+ + GD1b in the cytosol. rxn06759 (EC 2.4.99.8), encoded by 47715__SBML_DOTqSBML_DOT__peg_._644.
- ATP + Nucleoside phosphate <=> ADP + NDP in the cytosol. ATP:nucleoside-phosphate phosphotransferase (EC 2.7.4.4), encoded by 47715__SBML_DOTqSBML_DOT__peg_._650.
- 24 ATP + 24 D-Alanine + Myristoyllipoteichoic acid (n=24), linked, unsubstituted => 24 PPi + 24 AMP + 50 H+ + Myristoyllipoteichoic acid (n=24), linked, D-alanine substituted in the cytosol. myristoyl-lipoteichoic acid synthesis (n=24), unlinked, D-alanine substituted, encoded by 47715__SBML_DOTqSBML_DOT__peg_._2615.
- ATP + 1,2-Diacyl-sn-glycerol ditetradec-7-enoyl <=> ADP + 1,2-ditetradec-7-enoyl-sn-glycerol 3-phosphate in the cytosol. diacylglycerol kinase (n-C14:1) (EC 2.7.1.107), encoded by 47715__SBML_DOTqSBML_DOT__peg_._74.